De Novo Triacylglycerol Biosynthesis TG(10:0/i-15:0/i-17:0) (SMP0101567, PW102607)

Organism: Mus musculus
Category: Metabolic

Reactions:
1. NADH + Dihydroxyacetone phosphate + Hydrogen Ion => NAD + Glycerol 3-phosphate; catalyst: Glycerol-3-phosphate dehydrogenase [NAD(+)], cytoplasmic (Gpd1)
2. Decanoyl-CoA + Glycerol 3-phosphate => Coenzyme A + LPA(10:0/0:0); catalyst: Glycerol-3-phosphate acyltransferase 1, mitochondrial (Gpam)
3. Transport: LPA(10:0/0:0) [Mitochondrial Outer Membrane] => LPA(10:0/0:0) [Endoplasmic Reticulum Membrane]
4. Isopentadecanoyl-CoA + LPA(10:0/0:0) => Coenzyme A + PA(10:0/i-15:0); catalyst: 1-acyl-sn-glycerol-3-phosphate acyltransferase beta (Agpat2)
5. Water + PA(10:0/i-15:0) => DG(10:0/i-15:0/0:0) + Phosphate; catalyst: Phosphatidate phosphatase LPIN1 (Lpin1)
6. DG(10:0/i-15:0/0:0) + Isoheptadecanoyl-CoA => Coenzyme A + TG(10:0/i-15:0/i-17:0); catalyst: Diacylglycerol O-acyltransferase 1 (Dgat1)

Linked pathways:
Glycolysis via Dihydroxyacetone phosphate

Proteins:
Diacylglycerol O-acyltransferase 1 (Dgat1, Q9Z2A7); Glycerol-3-phosphate acyltransferase 1, mitochondrial (Gpam, Q61586); Phosphatidate phosphatase LPIN1 (Lpin1, Q91ZP3); 1-acyl-sn-glycerol-3-phosphate acyltransferase beta (Agpat2, Q8K3K7); Glycerol-3-phosphate dehydrogenase [NAD(+)], cytoplasmic (Gpd1, P13707)

Metabolites:
Coenzyme A; DG(10:0/i-15:0/0:0); Decanoyl-CoA; Dihydroxyacetone phosphate; Glycerol 3-phosphate; Hydrogen Ion; Isoheptadecanoyl-CoA; Isopentadecanoyl-CoA; LPA(10:0/0:0); NAD; NADH; PA(10:0/i-15:0); Phosphate; TG(10:0/i-15:0/i-17:0); Water

Description:
A triglyceride (TG, triacylglycerol, TAG, or triacylglyceride) is an ester derived from glycerol and three fatty acids. Triglycerides are the main constituents of body fat in humans and other animals, as well as vegetable fat. They are also present in the blood to enable the bidirectional transference of adipose fat and blood glucose from the liver, and are a major component of human skin oils (Wikipedia). De novo biosynthesis of triglycerides is also known as the phosphatidic acid pathway, and it is mainly associated with the liver and adipose tissue. All membrane-localized enzymes are coloured dark green in the image. First, dihydroxyacetone phosphate (or glycerone phosphate) from glycolysis is used by the cytosolic enzyme glycerol-3-phosphate dehydrogenase [NAD(+)] to synthesize sn-glycerol 3-phosphate. Second, the mitochondrial outer membrane enzyme glycerol-3-phosphate acyltransferase esterifies an acyl-group to the sn-1 position of sn-glycerol 3-phosphate to form 1-acyl-sn-glycerol 3-phosphate (lysophosphatidic acid or LPA). The next three steps are localized to the endoplasmic reticulum membrane. The enzyme 1-acyl-sn-glycerol-3-phosphate acyltransferase converts LPA into phosphatidic acid (1,2-diacyl-sn-glycerol 3-phosphate) by esterifying an acyl-group to the sn-2 position of the glycerol backbone. Next, magnesium-dependent phosphatidate phosphatase catalyzes the conversion of phosphatidic acid into diacylglycerol. Last, the enzyme diacylglycerol O-acyltransferase synthesizes triacylglycerol from diacylglycerol and a fatty acyl-CoA.